One subsystem of Path2Models BMID000000142719, a genome-scale metabolic model of Pleurocapsa sp. PCC 7327: 3 reactions and 2 genes.
The model assigns no subsystems; reactions are grouped by the KEGG pathway of their KEGG reaction, so a group may be only a fragment of its pathway. Arrows are two-way because the pipeline did not curate directions.

reaction | equation | compartment | EC | gene rule | PMID
toluene,NADH:oxygen oxidoreductase (1,2-hydroxylating) | H(+) + NADH(2-) + dioxygen + toluene <-> toluene-cis-1,2-dihydrodiol + NAD(+) | intracellular | 1.14.12.11 | Ple7327_1877 | -
dienelactone hydrolase | H2O + 3-Chloro-2-methyldienelactone <-> H(+) + 3-chloro-2-methyl-maleylacetate | intracellular | 3.1.1.45 | Ple7327_4455 | -
dienelactone hydrolase | H2O + 2-chloro-5-methyl-dienelactone <-> H(+) + 2-chloro-5-methyl-maleylacetate | intracellular | 3.1.1.-, 3.1.1.45 | Ple7327_4455 | -

Subsystem: Toluene degradation